allOutput (diCenzo-GC/Rhizobium_review_article): Fatty acid biosynthesis
Organism: an organism or community that the file does not name
30 reactions and 9 genes.
The model file names no subsystems; reactions are grouped by the subsystem or pathway that their identifiers have in BiGG, VMH, KEGG or MetaCyc, so a group may be only a fragment of its pathway.

1. Acetoacetyl-ACP dehydrogenase, EC 1.1.1.100, 2.3.1.85, 2.3.1.86
   NADP + (R)-3-Hydroxybutanoyl-[acyl-carrier protein] <=> NADPH + H+ + Acetoacetyl-ACP  (cytosol)
   Genes: smc00572
   Note: PROTEIN_ASSOCIATION:FabG;KEGG_RID:R02767;PROTEIN_CLASS:1.1.1.100;SUPPORT_LEVEL:Experimental;REFERENCES:Mao et al 2016; This study

2. Acetoacetyl-ACP synthase, EC 2.3.1.180
   Acetyl-CoA + H+ + Malonyl-acyl-carrierprotein- <=> CoA + CO2 + Acetoacetyl-ACP  (cytosol)
   Genes: smc01785
   Note: PROTEIN_ASSOCIATION:FabH;KEGG_RID:R10707;PROTEIN_CLASS:2.3.1.180;SUPPORT_LEVEL:Experimental;REFERENCES:This study

3. (R)-3-hydroxy-butanoyl-ACP dehydratase, EC 4.2.1.58
   (R)-3-Hydroxybutanoyl-[acyl-carrier protein] <=> H2O + But-2-enoyl-[acyl-carrier protein]  (cytosol)
   Genes: smc02092
   Note: PROTEIN_ASSOCIATION:FabZ;KEGG_RID:R10208;PROTEIN_CLASS:4.2.1.59;SUPPORT_LEVEL:Experimental but incomplete;REFERENCES:This study;Only FabZ was added to this reaction based on the differences in affinities for the substrate of the E. coli proteins (Heath and Rock 1996), but FabA may also catalyze this reaction

4. But-2-enoyl-ACP reductase, EC 1.3.1.9, 2.3.1.86
   NADH + H+ + But-2-enoyl-[acyl-carrier protein] => NAD + Butyryl-ACP  (cytosol)
   Genes: smc00326
   Note: PROTEIN_ASSOCIATION:FabI2;KEGG_RID:R01403;PROTEIN_CLASS:1.3.1.9;SUPPORT_LEVEL:Experimental but incomplete;REFERENCES:Cowie et al; This study;There are two fabI genes in S. meliloti, and in this TnSeq data, both appeared essential suggesting they likely have separate functions.  As fabI2 is located next to fabB and fabA, we predict that FabI2 functions as the general enzyme associated with this reaction, while FabI1 is involved in very long chain fatty acid biosynthesis.

5. 3-oxohexanoyl-ACP synthase, EC 2.3.1.179, 2.3.1.180, 2.3.1.41
   H+ + Butyryl-ACP + Malonyl-acyl-carrierprotein- => CO2 + 3-Oxohexanoyl-[acp] + ACP  (cytosol)
   Genes: smc00574 and smc00327
   Note: PROTEIN_ASSOCIATION:(FabF or FabB);KEGG_RID:R02768;PROTEIN_CLASS:2.3.1.179 and 2.3.1.41;SUPPORT_LEVEL:Experimental but incomplete;REFERENCES:This study;FabF and FabB are annotated as catalyzing the same reaction, but both were essential in this TnSeq data.  Therefore they presumably have distinct, but likely overlapping, substrate specificity.  Therefore, in most cases the reactions are annotated as FabF or FabB since it has not been studies in S. meliloti the substrate specificies of these enzymes.  There are only two reactions where we have put just FabF just FabB, and these are based on the

6. 3-oxohexanoyl-ACP dehydrogenase, EC 1.1.1.100, 2.3.1.85, 2.3.1.86
   NADP + D-3-Hydroxyhexanoyl-[acp] <=> NADPH + H+ + 3-Oxohexanoyl-[acp]  (cytosol)
   Genes: smc00572
   Note: PROTEIN_ASSOCIATION:FabG;KEGG_RID:R02767;PROTEIN_CLASS:1.1.1.100;SUPPORT_LEVEL:Experimental;REFERENCES:Mao et al 2016; This study

7. malonyl-ACP:[acyl-carrier-protein] transferase, EC 2.3.1.39, 2.3.1.85, 2.3.1.86
   Malonyl-CoA + ACP <=> CoA + Malonyl-acyl-carrierprotein-  (cytosol)
   Genes: smc00571 and smc00573
   Note: PROTEIN_ASSOCIATION:(FabD and AcpP);KEGG_RID:R01626;PROTEIN_CLASS:2.3.1.39;SUPPORT_LEVEL:Experimental but incomplete;REFERENCES:Platt et al 1990; López-Lara and Geiger 2000; This study;In this TnSeq data, fabD did not appear to be absolutely essential, particularly in strains lacking pSymA and pSymB.  There may therefore be another enzyme encoded by the S. meliloti chromosome capable of performing this reaction, but at a slow rate.  A possible candidate is RkpA.

8. 3-oxooctanoyl-ACP synthase, EC 2.3.1.179, 2.3.1.180, 2.3.1.41
   H+ + Hexanoyl-ACP + Malonyl-acyl-carrierprotein- => CO2 + 3-oxooctanoyl-acp + ACP  (cytosol)
   Genes: smc00574 and smc00327
   Note: PROTEIN_ASSOCIATION:(FabF or FabB);KEGG_RID:R02768;PROTEIN_CLASS:2.3.1.179 and 2.3.1.41;SUPPORT_LEVEL:Experimental but incomplete;REFERENCES:This study;FabF and FabB are annotated as catalyzing the same reaction, but both were essential in this TnSeq data.  Therefore they presumably have distinct, but likely overlapping, substrate specificity.  Therefore, in most cases the reactions are annotated as FabF or FabB since it has not been studies in S. meliloti the substrate specificies of these enzymes.  There are only two reactions where we have put just FabF just FabB, and these are based on the

9. 3-oxooctanoyl-ACP dehydrogenase, EC 1.1.1.100, 2.3.1.85, 2.3.1.86
   NADP + (R)-3-Hydroxyoctanoyl-[acyl-carrier protein] <=> NADPH + H+ + 3-oxooctanoyl-acp  (cytosol)
   Genes: smc00572
   Note: PROTEIN_ASSOCIATION:FabG;KEGG_RID:R02767;PROTEIN_CLASS:1.1.1.100;SUPPORT_LEVEL:Experimental;REFERENCES:Mao et al 2016; This study

10. 3-oxo-tetradecanoyl-ACP synthase, EC 2.3.1.179, 2.3.1.180, 2.3.1.41
   H+ + Dodecanoyl-ACP + Malonyl-acyl-carrierprotein- <=> CO2 + 3-oxotetradecanoyl-acp + ACP  (cytosol)
   Genes: smc00574 and smc00327
   Note: PROTEIN_ASSOCIATION:(FabF or FabB);KEGG_RID:R02768;PROTEIN_CLASS:2.3.1.179 and 2.3.1.41;SUPPORT_LEVEL:Experimental but incomplete;REFERENCES:This study;FabF and FabB are annotated as catalyzing the same reaction, but both were essential in this TnSeq data.  Therefore they presumably have distinct, but likely overlapping, substrate specificity.  Therefore, in most cases the reactions are annotated as FabF or FabB since it has not been studies in S. meliloti the substrate specificies of these enzymes.  There are only two reactions where we have put just FabF just FabB, and these are based on the

11. 3-oxo-tetradecanoyl-ACP dehydrogenase, EC 1.1.1.100, 2.3.1.85, 2.3.1.86
   NADP + HMA <=> NADPH + H+ + 3-oxotetradecanoyl-acp  (cytosol)
   Genes: smc00572
   Note: PROTEIN_ASSOCIATION:FabG;KEGG_RID:R02767;PROTEIN_CLASS:1.1.1.100;SUPPORT_LEVEL:Experimental;REFERENCES:Mao et al 2016; This study

12. 3-oxodecanoyl-ACP synthase, EC 2.3.1.179, 2.3.1.180, 2.3.1.41
   H+ + Octanoyl-ACP + Malonyl-acyl-carrierprotein- => CO2 + 3-oxodecanoyl-acp + ACP  (cytosol)
   Genes: smc00574 and smc00327
   Note: PROTEIN_ASSOCIATION:(FabF or FabB);KEGG_RID:R02768;PROTEIN_CLASS:2.3.1.179 and 2.3.1.41;SUPPORT_LEVEL:Experimental but incomplete;REFERENCES:This study;FabF and FabB are annotated as catalyzing the same reaction, but both were essential in this TnSeq data.  Therefore they presumably have distinct, but likely overlapping, substrate specificity.  Therefore, in most cases the reactions are annotated as FabF or FabB since it has not been studies in S. meliloti the substrate specificies of these enzymes.  There are only two reactions where we have put just FabF just FabB, and these are based on the

13. 3-oxydecanoyl-ACP dehydrogenase, EC 1.1.1.100, 2.3.1.85, 2.3.1.86
   NADP + (R)-3-Hydroxydecanoyl-[acyl-carrier protein] <=> NADPH + H+ + 3-oxodecanoyl-acp  (cytosol)
   Genes: smc00572
   Note: PROTEIN_ASSOCIATION:FabG;KEGG_RID:R02767;PROTEIN_CLASS:1.1.1.100;SUPPORT_LEVEL:Experimental;REFERENCES:Mao et al 2016; This study

14. 3-oxo-dodecanoyl-ACP synthase, EC 2.3.1.179, 2.3.1.180, 2.3.1.41
   H+ + Decanoyl-ACP + Malonyl-acyl-carrierprotein- => CO2 + 3-oxododecanoyl-acp + ACP  (cytosol)
   Genes: smc00574 and smc00327
   Note: PROTEIN_ASSOCIATION:(FabF or FabB);KEGG_RID:R02768;PROTEIN_CLASS:2.3.1.179 and 2.3.1.41;SUPPORT_LEVEL:Experimental but incomplete;REFERENCES:This study;FabF and FabB are annotated as catalyzing the same reaction, but both were essential in this TnSeq data.  Therefore they presumably have distinct, but likely overlapping, substrate specificity.  Therefore, in most cases the reactions are annotated as FabF or FabB since it has not been studies in S. meliloti the substrate specificies of these enzymes.  There are only two reactions where we have put just FabF just FabB, and these are based on the

15. 3-oxo-dodecanoyl-ACP dehydrogenase, EC 1.1.1.100, 2.3.1.85, 2.3.1.86
   NADP + D-3-Hydroxydodecanoyl-[acp] <=> NADPH + H+ + 3-oxododecanoyl-acp  (cytosol)
   Genes: smc00572
   Note: PROTEIN_ASSOCIATION:FabG;KEGG_RID:R02767;PROTEIN_CLASS:1.1.1.100;SUPPORT_LEVEL:Experimental;REFERENCES:Mao et al 2016; This study

16. 3-oxohexadecanoyl-ACP synthase, EC 2.3.1.179, 2.3.1.180, 2.3.1.41
   H+ + Myristoyl-ACP + Malonyl-acyl-carrierprotein- => CO2 + 3-oxohexadecanoyl-acp + ACP  (cytosol)
   Genes: smc00574 and smc00327
   Note: PROTEIN_ASSOCIATION:(FabF or FabB);KEGG_RID:R02768;PROTEIN_CLASS:2.3.1.179 and 2.3.1.41;SUPPORT_LEVEL:Experimental but incomplete;REFERENCES:This study;FabF and FabB are annotated as catalyzing the same reaction, but both were essential in this TnSeq data.  Therefore they presumably have distinct, but likely overlapping, substrate specificity.  Therefore, in most cases the reactions are annotated as FabF or FabB since it has not been studies in S. meliloti the substrate specificies of these enzymes.  There are only two reactions where we have put just FabF just FabB, and these are based on the

17. 3-oxohexadecanoyl-ACP dehydrogenase, EC 1.1.1.100, 2.3.1.85, 2.3.1.86
   NADP + R-3-hydroxypalmitoyl-acyl-carrierprotein- <=> NADPH + H+ + 3-oxohexadecanoyl-acp  (cytosol)
   Genes: smc00572
   Note: PROTEIN_ASSOCIATION:FabG;KEGG_RID:R02767;PROTEIN_CLASS:1.1.1.100;SUPPORT_LEVEL:Experimental;REFERENCES:Mao et al 2016; This study

18. (R)-3-hydroxy-hexanoyl-ACP dehydratase, EC 2.3.1.85, 2.3.1.86, 4.2.1.58
   D-3-Hydroxyhexanoyl-[acp] <=> H2O + (2E)-Hexenoyl-[acp]  (cytosol)
   Genes: smc02092 or smc00328
   Note: PROTEIN_ASSOCIATION:(FabZ or FabA);KEGG_RID:R10208;PROTEIN_CLASS:4.2.1.59;SUPPORT_LEVEL:Experimental but incomplete;REFERENCES:This study;Both FabZ and FabA were added to this reaction based on the differences in affinities for the substrate of the E. coli proteins (Heath and Rock 1996), but this may not be the case in S. meliloti.

19. trans-Hex-2-enoyl-ACP reductase, EC 1.3.1.9, 2.3.1.86
   NADH + H+ + (2E)-Hexenoyl-[acp] => NAD + Hexanoyl-ACP  (cytosol)
   Genes: smc00326
   Note: PROTEIN_ASSOCIATION:FabI2;KEGG_RID:R01403;PROTEIN_CLASS:1.3.1.9;SUPPORT_LEVEL:Experimental but incomplete;REFERENCES:Cowie et al; This study;There are two fabI genes in S. meliloti, and in this TnSeq data, both appeared essential suggesting they likely have separate functions.  As fabI2 is located next to fabB and fabA, we predict that FabI2 functions as the general enzyme associated with this reaction, while FabI1 is involved in very long chain fatty acid biosynthesis.

20. (R)-3-hydroxy-octanoyl-ACP dehydratase, EC 2.3.1.85, 2.3.1.86, 4.2.1.58
   (R)-3-Hydroxyoctanoyl-[acyl-carrier protein] <=> H2O + (2E)-Octenoyl-[acp]  (cytosol)
   Genes: smc02092 or smc00328
   Note: PROTEIN_ASSOCIATION:(FabZ or FabA);KEGG_RID:R10208;PROTEIN_CLASS:4.2.1.59;SUPPORT_LEVEL:Experimental but incomplete;REFERENCES:This study;Both FabZ and FabA were added to this reaction based on the differences in affinities for the substrate of the E. coli proteins (Heath and Rock 1996), but this may not be the case in S. meliloti.

21. trans-Oct-2-enoyl-ACP reductase, EC 1.3.1.9, 2.3.1.86
   NADH + H+ + (2E)-Octenoyl-[acp] => NAD + Octanoyl-ACP  (cytosol)
   Genes: smc00326
   Note: PROTEIN_ASSOCIATION:FabI2;KEGG_RID:R01403;PROTEIN_CLASS:1.3.1.9;SUPPORT_LEVEL:Experimental but incomplete;REFERENCES:Cowie et al; This study;There are two fabI genes in S. meliloti, and in this TnSeq data, both appeared essential suggesting they likely have separate functions.  As fabI2 is located next to fabB and fabA, we predict that FabI2 functions as the general enzyme associated with this reaction, while FabI1 is involved in very long chain fatty acid biosynthesis.

22. (R)-3-hydroxy-decanoyl-ACP dehydratase, EC 2.3.1.85, 2.3.1.86, 4.2.1.58
   (R)-3-Hydroxydecanoyl-[acyl-carrier protein] <=> H2O + (2E)-Decenoyl-[acp]  (cytosol)
   Genes: smc02092 or smc00328
   Note: PROTEIN_ASSOCIATION:(FabZ or FabA);KEGG_RID:R10208;PROTEIN_CLASS:4.2.1.59;SUPPORT_LEVEL:Experimental but incomplete;REFERENCES:This study;Both FabZ and FabA were added to this reaction based on the differences in affinities for the substrate of the E. coli proteins (Heath and Rock 1996), but this may not be the case in S. meliloti.

23. trans-Dec-2-enoyl-ACP reductase, EC 1.3.1.9, 2.3.1.86
   NADH + H+ + (2E)-Decenoyl-[acp] => NAD + Decanoyl-ACP  (cytosol)
   Genes: smc00326
   Note: PROTEIN_ASSOCIATION:FabI2;KEGG_RID:R01403;PROTEIN_CLASS:1.3.1.9;SUPPORT_LEVEL:Experimental but incomplete;REFERENCES:Cowie et al; This study;There are two fabI genes in S. meliloti, and in this TnSeq data, both appeared essential suggesting they likely have separate functions.  As fabI2 is located next to fabB and fabA, we predict that FabI2 functions as the general enzyme associated with this reaction, while FabI1 is involved in very long chain fatty acid biosynthesis.

24. trans-Dec-2-enoyl-ACP isomerase, EC 5.3.3.14
   (2E)-Decenoyl-[acp] <=> cis-3-Decenoyl-[acyl-carrier protein]  (cytosol)
   Genes: smc00328
   Note: PROTEIN_ASSOCIATION:FabA;KEGG_RID:R07639;PROTEIN_CLASS:5.3.3.14;SUPPORT_LEVEL:Experimental;REFERENCES:This study

25. (R)-3-hydroxy-dodecanoyl-ACP dehydratase, EC 2.3.1.85, 2.3.1.86, 4.2.1.58
   D-3-Hydroxydodecanoyl-[acp] <=> H2O + (2E)-Dodecenoyl-[acp]  (cytosol)
   Genes: smc02092 or smc00328
   Note: PROTEIN_ASSOCIATION:(FabZ or FabA);KEGG_RID:R10208;PROTEIN_CLASS:4.2.1.59;SUPPORT_LEVEL:Experimental but incomplete;REFERENCES:This study;Both FabZ and FabA were added to this reaction based on the differences in affinities for the substrate of the E. coli proteins (Heath and Rock 1996), but this may not be the case in S. meliloti.

26. trans-Dodec-2-enoyl-ACP reductase, EC 1.3.1.9, 2.3.1.86
   NADH + H+ + (2E)-Dodecenoyl-[acp] => NAD + Dodecanoyl-ACP  (cytosol)
   Genes: smc00326
   Note: PROTEIN_ASSOCIATION:FabI2;KEGG_RID:R01403;PROTEIN_CLASS:1.3.1.9;SUPPORT_LEVEL:Experimental but incomplete;REFERENCES:Cowie et al; This study;There are two fabI genes in S. meliloti, and in this TnSeq data, both appeared essential suggesting they likely have separate functions.  As fabI2 is located next to fabB and fabA, we predict that FabI2 functions as the general enzyme associated with this reaction, while FabI1 is involved in very long chain fatty acid biosynthesis.

27. (R)-3-hydroxy-tetradecanoyl-ACP dehydratase, EC 2.3.1.85, 2.3.1.86, 4.2.1.59
   HMA <=> H2O + (2E)-Tetradecenoyl-[acp]  (cytosol)
   Genes: smc02092 or smc00328
   Note: PROTEIN_ASSOCIATION:(FabZ or FabA);KEGG_RID:R10208;PROTEIN_CLASS:4.2.1.59;SUPPORT_LEVEL:Experimental but incomplete;REFERENCES:This study;Both FabZ and FabA were added to this reaction based on the differences in affinities for the substrate of the E. coli proteins (Heath and Rock 1996), but this may not be the case in S. meliloti.

28. trans-Tetradec-2-enoyl-ACP reductase, EC 1.3.1.9, 2.3.1.86
   NADH + H+ + (2E)-Tetradecenoyl-[acp] => NAD + Myristoyl-ACP  (cytosol)
   Genes: smc00326
   Note: PROTEIN_ASSOCIATION:FabI2;KEGG_RID:R01403;PROTEIN_CLASS:1.3.1.9;SUPPORT_LEVEL:Experimental but incomplete;REFERENCES:Cowie et al; This study;There are two fabI genes in S. meliloti, and in this TnSeq data, both appeared essential suggesting they likely have separate functions.  As fabI2 is located next to fabB and fabA, we predict that FabI2 functions as the general enzyme associated with this reaction, while FabI1 is involved in very long chain fatty acid biosynthesis.

29. (R)-3-hydroxy-hexadecanoyl-ACP dehydratase, EC 2.3.1.85, 2.3.1.86, 4.2.1.61
   R-3-hydroxypalmitoyl-acyl-carrierprotein- <=> H2O + (2E)-Hexadecenoyl-[acp]  (cytosol)
   Genes: smc02092 or smc00328
   Note: PROTEIN_ASSOCIATION:(FabZ or FabA);KEGG_RID:R10208;PROTEIN_CLASS:4.2.1.59;SUPPORT_LEVEL:Experimental but incomplete;REFERENCES:This study;Both FabZ and FabA were added to this reaction based on the differences in affinities for the substrate of the E. coli proteins (Heath and Rock 1996), but this may not be the case in S. meliloti.

30. trans-Hexadec-2-enoyl-ACP reductase, EC 1.3.1.9, 2.3.1.86
   NADH + H+ + (2E)-Hexadecenoyl-[acp] => NAD + hexadecanoyl-acp  (cytosol)
   Genes: smc00326
   Note: PROTEIN_ASSOCIATION:FabI2;KEGG_RID:R01403;PROTEIN_CLASS:1.3.1.9;SUPPORT_LEVEL:Experimental but incomplete;REFERENCES:Cowie et al; This study;There are two fabI genes in S. meliloti, and in this TnSeq data, both appeared essential suggesting they likely have separate functions.  As fabI2 is located next to fabB and fabA, we predict that FabI2 functions as the general enzyme associated with this reaction, while FabI1 is involved in very long chain fatty acid biosynthesis.

Genes: smc00571, smc00573, smc01785, smc00572, smc02092, smc00326, smc00574, smc00327, smc00328